Biosynthesis of cofactors - Neisseria meningitidis WUE 2594 (serogroup A)
KEGG pathway nmw01240
Organism: Neisseria meningitidis WUE 2594 (serogroup A) (Prokaryotes > Bacteria > Betaproteobacteria > Neisseria)
Projected from a reference pathway through KEGG orthologs, so not all of it need apply to this organism.
Class: Pathway map

[Heme biosynthesis, plants and bacteria, glutamate => heme (module M00121, complete in this genome)]
(1) L-Glutamate => L-Glutamyl-tRNA(Glu). tRNA(Glu) + L-Glutamate + ATP <=> L-Glutamyl-tRNA(Glu) + Diphosphate + AMP (R05578, EC 6.1.1.17). Catalysed by glutamyl-tRNA synthetase: gltX (NMAA_0003).
(2) L-Glutamyl-tRNA(Glu) => (S)-4-Amino-5-oxopentanoate. L-Glutamyl-tRNA(Glu) + NADPH + H+ <=> (S)-4-Amino-5-oxopentanoate + tRNA(Glu) + NADP+ (R04109, EC 1.2.1.70). Catalysed by glutamyl-tRNA reductase: hemA (NMAA_0419).
(3) (S)-4-Amino-5-oxopentanoate => 5-Aminolevulinate. 5-Aminolevulinate <=> (S)-4-Amino-5-oxopentanoate (R02272, EC 5.4.3.8). Catalysed by glutamate-1-semialdehyde 2,1-aminomutase: hemL (NMAA_0285).
(4) 5-Aminolevulinate => Porphobilinogen. 2 5-Aminolevulinate <=> Porphobilinogen + 2 H2O (R00036, EC 4.2.1.24). Catalysed by porphobilinogen synthase: hemB (NMAA_0631).
(5) Porphobilinogen => Hydroxymethylbilane. 4 Porphobilinogen + H2O <=> Hydroxymethylbilane + 4 Ammonia (R00084, EC 2.5.1.61). Catalysed by hydroxymethylbilane synthase: hemC (NMAA_0382).
(6) Hydroxymethylbilane => Uroporphyrinogen III. Hydroxymethylbilane <=> Uroporphyrinogen III + H2O (R03165, EC 4.2.1.75). Catalysed by uroporphyrinogen-III synthase: hemD (NMAA_0608).
(7) Uroporphyrinogen III => Coproporphyrinogen III. Uroporphyrinogen III <=> Coproporphyrinogen III + 4 CO2 (R03197, EC 4.1.1.37). Catalysed by uroporphyrinogen decarboxylase: hemE (NMAA_0611).
(8) Coproporphyrinogen III => Protoporphyrinogen IX. Coproporphyrinogen III + 2 S-Adenosyl-L-methionine <=> Protoporphyrinogen IX + 2 CO2 + 2 L-Methionine + 2 5'-Deoxyadenosine (R06895, EC 1.3.98.3). Catalysed by oxygen-independent coproporphyrinogen III oxidase: hemN (NMAA_1547).
(9) Protoporphyrinogen IX => Protoporphyrin. Protoporphyrinogen IX + 3 Acceptor <=> Protoporphyrin + 3 Reduced acceptor (R12605, EC 1.3.99.-). Catalysed by protoporphyrinogen IX oxidase: NMAA_1677.
(10) Protoporphyrin => Heme. Protoporphyrin + Fe2+ <=> Heme + 2 H+ (R00310, EC 4.98.1.1). Catalysed by protoporphyrin/coproporphyrin ferrochelatase: hemH (NMAA_0551).

[Pimeloyl-ACP biosynthesis, BioC-BioH pathway, malonyl-ACP => pimeloyl-ACP (module M00572, complete in this genome)]
(1) Malonyl-[acyl-carrier protein] => Malonyl-[acp] methyl ester. S-Adenosyl-L-methionine + Malonyl-[acyl-carrier protein] <=> S-Adenosyl-L-homocysteine + Malonyl-[acp] methyl ester (R09543, EC 2.1.1.197). Catalysed by malonyl-CoA O-methyltransferase: bioC (NMAA_1466), NMAA_1708.
(2) Malonyl-[acp] methyl ester => 3-Ketoglutaryl-[acp] methyl ester. Malonyl-[acp] methyl ester + Malonyl-[acyl-carrier protein] <=> 3-Ketoglutaryl-[acp] methyl ester + CO2 + Acyl-carrier protein (R10115, EC 2.3.1.179). Catalysed by 3-oxoacyl-[acyl-carrier-protein] synthase II: fabF2 (NMAA_1416), fabF1 (NMAA_1760).
(3) 3-Ketoglutaryl-[acp] methyl ester => 3-Hydroxyglutaryl-[acp] methyl ester. 3-Ketoglutaryl-[acp] methyl ester + NADPH + H+ <=> 3-Hydroxyglutaryl-[acp] methyl ester + NADP+ (R10116, EC 1.1.1.100). Catalysed by 3-oxoacyl-[acyl-carrier protein] reductase: fabG (NMAA_0236).
(4) 3-Hydroxyglutaryl-[acp] methyl ester => Enoylglutaryl-[acp] methyl ester. 3-Hydroxyglutaryl-[acp] methyl ester <=> Enoylglutaryl-[acp] methyl ester + H2O (R10117, EC 4.2.1.59). Catalysed by 3-hydroxyacyl-[acyl-carrier-protein] dehydratase: fabZ (NMAA_1799).
(5) Enoylglutaryl-[acp] methyl ester => Glutaryl-[acp] methyl ester. Enoylglutaryl-[acp] methyl ester + NADPH + H+ <=> Glutaryl-[acp] methyl ester + NADP+ (R10118, EC 1.3.1.10). Catalysed by enoyl-[acyl-carrier protein] reductase I: fabI (NMAA_1653).
(6) Glutaryl-[acp] methyl ester => 3-Ketopimeloyl-[acp] methyl ester. Glutaryl-[acp] methyl ester + Malonyl-[acyl-carrier protein] <=> 3-Ketopimeloyl-[acp] methyl ester + CO2 + Acyl-carrier protein (R10119, EC 2.3.1.179). Catalysed by 3-oxoacyl-[acyl-carrier-protein] synthase II: fabF2, fabF1.
(7) 3-Ketopimeloyl-[acp] methyl ester => 3-Hydroxypimeloyl-[acp] methyl ester. 3-Ketopimeloyl-[acp] methyl ester + NADPH + H+ <=> 3-Hydroxypimeloyl-[acp] methyl ester + NADP+ (R10120, EC 1.1.1.100). Catalysed by 3-oxoacyl-[acyl-carrier protein] reductase: fabG.
(8) 3-Hydroxypimeloyl-[acp] methyl ester => Enoylpimeloyl-[acp] methyl ester. 3-Hydroxypimeloyl-[acp] methyl ester <=> Enoylpimeloyl-[acp] methyl ester + H2O (R10121, EC 4.2.1.59). Catalysed by 3-hydroxyacyl-[acyl-carrier-protein] dehydratase: fabZ.
(9) Enoylpimeloyl-[acp] methyl ester => Pimeloyl-[acyl-carrier protein] methyl ester. Enoylpimeloyl-[acp] methyl ester + NADPH + H+ <=> Pimeloyl-[acyl-carrier protein] methyl ester + NADP+ (R10122, EC 1.3.1.10). Catalysed by enoyl-[acyl-carrier protein] reductase I: fabI.
(10) Pimeloyl-[acyl-carrier protein] methyl ester => Pimeloyl-[acyl-carrier protein]. Pimeloyl-[acyl-carrier protein] methyl ester + H2O <=> Pimeloyl-[acyl-carrier protein] + Methanol (R09725, EC 3.1.1.85). Catalysed by pimeloyl-[acyl-carrier protein] methyl ester esterase: bioH (NMAA_1709); pimeloyl-[acyl-carrier protein] methyl ester esterase: NMAA_1467.

[Siroheme biosynthesis, glutamyl-tRNA => siroheme (module M00846, complete in this genome)]
(1) L-Glutamyl-tRNA(Glu) => (S)-4-Amino-5-oxopentanoate. Reaction R04109 (hemA), as in step 2 of module M00121.
(2) (S)-4-Amino-5-oxopentanoate => 5-Aminolevulinate. Reaction R02272 (hemL), as in step 3 of module M00121.
(3) 5-Aminolevulinate => Porphobilinogen. Reaction R00036 (hemB), as in step 4 of module M00121.
(4) Porphobilinogen => Hydroxymethylbilane. Reaction R00084 (hemC), as in step 5 of module M00121.
(5) Hydroxymethylbilane => Uroporphyrinogen III. Reaction R03165 (hemD), as in step 6 of module M00121.
(6) Uroporphyrinogen III => Precorrin 2. 2 S-Adenosyl-L-methionine + Uroporphyrinogen III <=> 2 S-Adenosyl-L-homocysteine + Precorrin 2 (R03194, EC 2.1.1.107). Catalysed by uroporphyrin-III C-methyltransferase / precorrin-2 dehydrogenase / sirohydrochlorin ferrochelatase: cysG (NMAA_0919); uroporphyrin-III C-methyltransferase: NMAA_0609.
(7) Precorrin 2 => Sirohydrochlorin. Precorrin 2 + NAD+ <=> Sirohydrochlorin + NADH + H+ (R03947, EC 1.3.1.76). Catalysed by uroporphyrin-III C-methyltransferase / precorrin-2 dehydrogenase / sirohydrochlorin ferrochelatase: cysG.
(8) Sirohydrochlorin => Siroheme. Siroheme + 2 H+ <=> Fe2+ + Sirohydrochlorin (R02864, EC 4.99.1.4). Catalysed by uroporphyrin-III C-methyltransferase / precorrin-2 dehydrogenase / sirohydrochlorin ferrochelatase: cysG.

[Tetrahydrofolate biosynthesis, GTP => THF (module M00126, complete in this genome)]
(1) GTP => Formamidopyrimidine nucleoside triphosphate. GTP + H2O <=> Formamidopyrimidine nucleoside triphosphate (R00428, EC 3.5.4.16). Catalysed by GTP cyclohydrolase IB: NMAA_0633.
(2) Formamidopyrimidine nucleoside triphosphate => 2,5-Diaminopyrimidine nucleoside triphosphate. Formamidopyrimidine nucleoside triphosphate + H2O <=> 2,5-Diaminopyrimidine nucleoside triphosphate + Formate (R05046, EC 3.5.4.16). Catalysed by GTP cyclohydrolase IB: NMAA_0633.
(3) 2,5-Diaminopyrimidine nucleoside triphosphate <=> 2,5-Diamino-6-(5'-triphosphoryl-3',4'-trihydroxy-2'-oxopentyl)-amino-4-oxopyrimidine (R05048, EC 3.5.4.16). Catalysed by GTP cyclohydrolase IB: NMAA_0633.
(4) 2,5-Diamino-6-(5'-triphosphoryl-3',4'-trihydroxy-2'-oxopentyl)-amino-4-oxopyrimidine => 7,8-Dihydroneopterin 3'-triphosphate. 7,8-Dihydroneopterin 3'-triphosphate + H2O <=> 2,5-Diamino-6-(5'-triphosphoryl-3',4'-trihydroxy-2'-oxopentyl)-amino-4-oxopyrimidine (R04639, EC 3.5.4.16). Catalysed by GTP cyclohydrolase IB: NMAA_0633.
(5) 7,8-Dihydroneopterin 3'-triphosphate => Dihydroneopterin phosphate. 7,8-Dihydroneopterin 3'-triphosphate + H2O <=> Dihydroneopterin phosphate + Diphosphate (R04638, EC 3.6.1.67). Catalysed by dihydroneopterin triphosphate diphosphatase: ntpA (NMAA_0490).
(6) Dihydroneopterin phosphate => 7,8-Dihydroneopterin. Reaction R04621. No gene is listed for this step.
(7) 7,8-Dihydroneopterin => 6-(Hydroxymethyl)-7,8-dihydropterin. 7,8-Dihydroneopterin <=> Glycolaldehyde + 6-(Hydroxymethyl)-7,8-dihydropterin (R03504, EC 4.1.2.25). Catalysed by 7,8-dihydroneopterin aldolase/epimerase/oxygenase: folB (NMAA_0829).
(8) 6-(Hydroxymethyl)-7,8-dihydropterin => 6-Hydroxymethyl-7,8-dihydropterin diphosphate. ATP + 6-(Hydroxymethyl)-7,8-dihydropterin <=> AMP + 6-Hydroxymethyl-7,8-dihydropterin diphosphate (R03503, EC 2.7.6.3). Catalysed by 2-amino-4-hydroxy-6-hydroxymethyldihydropteridine diphosphokinase: folK (NMAA_0579).
(9) From the product of step 7: 6-(Hydroxymethyl)-7,8-dihydropterin => Dihydropteroate. 6-(Hydroxymethyl)-7,8-dihydropterin + 4-Aminobenzoate <=> Dihydropteroate + H2O (R03066, EC 2.5.1.15). Catalysed by dihydropteroate synthase: folP (NMAA_1408).
(10) From the product of step 8: 6-Hydroxymethyl-7,8-dihydropterin diphosphate => Dihydropteroate. 6-Hydroxymethyl-7,8-dihydropterin diphosphate + 4-Aminobenzoate <=> Diphosphate + Dihydropteroate (R03067, EC 2.5.1.15). Catalysed by dihydropteroate synthase: folP.
(11) Dihydropteroate => Dihydrofolate. ATP + Dihydropteroate + L-Glutamate <=> ADP + Orthophosphate + Dihydrofolate (R02237, EC 6.3.2.12, 6.3.2.17). Catalysed by dihydrofolate synthase / folylpolyglutamate synthase: folC (NMAA_0530).
(12) Dihydrofolate <=> Tetrahydrofolate. Tetrahydrofolate + NAD+ <=> Dihydrofolate + NADH + H+ (R00936, EC 1.5.1.3). Catalysed by dihydrofolate reductase: folA (NMAA_1679). Alternatively: Tetrahydrofolate + NADP+ <=> Dihydrofolate + NADPH + H+ (R00939, EC 1.5.1.3). Catalysed by dihydrofolate reductase: folA.

[De novo pyrimidine biosynthesis, glutamine (+ PRPP) => UMP (module M00051, complete in this genome)]
(1) L-Glutamine => Carbamoyl phosphate. 2 ATP + L-Glutamine + HCO3- + H2O <=> 2 ADP + Orthophosphate + L-Glutamate + Carbamoyl phosphate (R00575, EC 6.3.5.5). Catalysed by carbamoyl-phosphate synthase large subunit: carB (NMAA_0293); carbamoyl-phosphate synthase small subunit: carA (NMAA_0297).
(2) Carbamoyl phosphate => N-Carbamoyl-L-aspartate. Carbamoyl phosphate + L-Aspartate <=> Orthophosphate + N-Carbamoyl-L-aspartate (R01397, EC 2.1.3.2). Catalysed by aspartate carbamoyltransferase catalytic subunit: pyrB (NMAA_1875); aspartate carbamoyltransferase regulatory subunit: pyrI (NMAA_1874).
(3) N-Carbamoyl-L-aspartate => (S)-Dihydroorotate. (S)-Dihydroorotate + H2O <=> N-Carbamoyl-L-aspartate (R01993, EC 3.5.2.3). Catalysed by dihydroorotase: pyrC (NMAA_0519).
(4) (S)-Dihydroorotate => Orotate. (S)-Dihydroorotate + Quinone <=> Orotate + Hydroquinone (R01868, EC 1.3.5.2). Catalysed by dihydroorotate dehydrogenase: pyrD (NMAA_1758).
(5) Orotate + 5-Phospho-alpha-D-ribose 1-diphosphate => Orotidine 5'-phosphate. Orotidine 5'-phosphate + Diphosphate <=> Orotate + 5-Phospho-alpha-D-ribose 1-diphosphate (R01870, EC 2.4.2.10). Catalysed by orotate phosphoribosyltransferase: pyrE (NMAA_0276).
(6) Orotidine 5'-phosphate => UMP. Orotidine 5'-phosphate <=> UMP + CO2 (R00965, EC 4.1.1.23). Catalysed by orotidine-5'-phosphate decarboxylase: pyrF (NMAA_0652).

[Pyrimidine ribonucleotide biosynthesis, UMP => UDP/UTP,CDP/CTP (module M00052, complete in this genome)]
(1) UMP <=> UDP. ATP + UMP <=> ADP + UDP (R00158, EC 2.7.4.22). Catalysed by uridylate kinase: pyrH (NMAA_0057).
(2) UDP <=> UTP. ATP + UDP <=> ADP + UTP (R00156, EC 2.7.4.6). Catalysed by nucleoside-diphosphate kinase: ndk (NMAA_1038).
(3) UTP => CTP. ATP + UTP + Ammonia <=> ADP + Orthophosphate + CTP (R00571, EC 6.3.4.2). Catalysed by CTP synthase: pyrG (NMAA_1235). Alternatively: ATP + UTP + L-Glutamine + H2O <=> ADP + Orthophosphate + CTP + L-Glutamate (R00573, EC 6.3.4.2). Catalysed by CTP synthase: pyrG.
(4) CTP <=> CDP. ATP + CDP <=> ADP + CTP (R00570, EC 2.7.4.6). Catalysed by nucleoside-diphosphate kinase: ndk.

[NAD biosynthesis, aspartate => quinolinate => NAD (module M00115, complete in this genome)]
(1) L-Aspartate => Iminoaspartate. L-Aspartate + Oxygen <=> Iminoaspartate + Hydrogen peroxide (R00481, EC 1.4.3.16). Catalysed by L-aspartate oxidase: nicB (NMAA_1538).
(2) Iminoaspartate => Quinolinate. Quinolinate + 2 H2O + Orthophosphate <=> Iminoaspartate + Glycerone phosphate (R04292, EC 2.5.1.72). Catalysed by quinolinate synthase: nadA3 (NMAA_1537).
(3) Quinolinate => Nicotinate D-ribonucleotide. Nicotinate D-ribonucleotide + Diphosphate + CO2 <=> Quinolinate + 5-Phospho-alpha-D-ribose 1-diphosphate (R03348, EC 2.4.2.19). Catalysed by nicotinate-nucleotide pyrophosphorylase (carboxylating): nadC (NMAA_1535).
(4) Nicotinate D-ribonucleotide => Deamino-NAD+. ATP + Nicotinate D-ribonucleotide <=> Diphosphate + Deamino-NAD+ (R03005, EC 2.7.7.18). Catalysed by nicotinate-nucleotide adenylyltransferase: NMAA_0132.
(5) Deamino-NAD+ => NAD+. ATP + Deamino-NAD+ + Ammonia <=> AMP + Diphosphate + NAD+ (R00189, EC 6.3.1.5). Catalysed by NAD+ synthase: nadE (NMAA_1091).

[Coenzyme A biosynthesis, pantothenate => CoA (module M00120, complete in this genome)]
(1) Pantothenate => D-4'-Phosphopantothenate. ATP + Pantothenate <=> ADP + D-4'-Phosphopantothenate (R03018, EC 2.7.1.33). Catalysed by biotin---[acetyl-CoA-carboxylase] ligase / type III pantothenate kinase: NMAA_0082.
(2) D-4'-Phosphopantothenate => (R)-4'-Phosphopantothenoyl-L-cysteine. CTP + D-4'-Phosphopantothenate + L-Cysteine <=> CMP + Diphosphate + (R)-4'-Phosphopantothenoyl-L-cysteine (R04231, EC 6.3.2.5). Catalysed by phosphopantothenoylcysteine decarboxylase / phosphopantothenate---cysteine ligase: coaBC (NMAA_1376).
(3) (R)-4'-Phosphopantothenoyl-L-cysteine => Pantetheine 4'-phosphate. (R)-4'-Phosphopantothenoyl-L-cysteine <=> Pantetheine 4'-phosphate + CO2 (R03269, EC 4.1.1.36). Catalysed by phosphopantothenoylcysteine decarboxylase / phosphopantothenate---cysteine ligase: coaBC.
(4) Pantetheine 4'-phosphate => Dephospho-CoA. ATP + Pantetheine 4'-phosphate <=> Diphosphate + Dephospho-CoA (R03035, EC 2.7.7.3). Catalysed by pantetheine-phosphate adenylyltransferase: coaD (NMAA_0137).
(5) Dephospho-CoA => CoA. ATP + Dephospho-CoA <=> ADP + CoA (R00130, EC 2.7.1.24). Catalysed by dephospho-CoA kinase: coaE (NMAA_1658).

[Biotin biosynthesis, pimeloyl-ACP/CoA => biotin (module M00123, complete in this genome)]
(1) Pimeloyl-[acyl-carrier protein] => 8-Amino-7-oxononanoate. Pimeloyl-[acyl-carrier protein] + L-Alanine <=> 8-Amino-7-oxononanoate + Acyl-carrier protein + CO2 (R10124, EC 2.3.1.47). Catalysed by 8-amino-7-oxononanoate synthase: bioF (NMAA_1468).
(2) New starting compound: Pimeloyl-CoA => 8-Amino-7-oxononanoate. Pimeloyl-CoA + L-Alanine <=> 8-Amino-7-oxononanoate + CoA + CO2 (R03210, EC 2.3.1.47). Catalysed by 8-amino-7-oxononanoate synthase: bioF.
(3) 8-Amino-7-oxononanoate => 7,8-Diaminononanoate. S-Adenosyl-L-methionine + 8-Amino-7-oxononanoate <=> S-Adenosyl-4-methylthio-2-oxobutanoate + 7,8-Diaminononanoate (R03231, EC 2.6.1.62). Catalysed by adenosylmethionine---8-amino-7-oxononanoate aminotransferase: bioA (NMAA_0565).
(4) 7,8-Diaminononanoate => Dethiobiotin. ATP + 7,8-Diaminononanoate + CO2 <=> ADP + Orthophosphate + Dethiobiotin (R03182, EC 6.3.3.3). Catalysed by dethiobiotin synthetase: bioD (NMAA_0566).
(5) Dethiobiotin => Biotin. Dethiobiotin + Sulfur donor + 2 S-Adenosyl-L-methionine + 2 e- + 2 H+ <=> Biotin + 2 L-Methionine + 2 5'-Deoxyadenosine (R01078, EC 2.8.1.6). Catalysed by biotin synthase: bioB (NMAA_0911).

[Adenine ribonucleotide biosynthesis, IMP => ADP,ATP (module M00049, complete in this genome)]
(1) IMP => N6-(1,2-Dicarboxyethyl)-AMP. GTP + IMP + L-Aspartate <=> GDP + Orthophosphate + N6-(1,2-Dicarboxyethyl)-AMP (R01135, EC 6.3.4.4). Catalysed by adenylosuccinate synthase: purA (NMAA_0643).
(2) N6-(1,2-Dicarboxyethyl)-AMP => AMP. N6-(1,2-Dicarboxyethyl)-AMP <=> Fumarate + AMP (R01083, EC 4.3.2.2). Catalysed by adenylosuccinate lyase: purB (NMAA_1696).
(3) AMP => ADP. ATP + AMP <=> 2 ADP (R00127, EC 2.7.4.3). Catalysed by adenylate kinase: adk (NMAA_0651).
(4) ADP => ATP. ATP + NDP <=> ADP + Nucleoside triphosphate (R00331, EC 2.7.4.6). Catalysed by nucleoside-diphosphate kinase: ndk.

[C1-unit interconversion, prokaryotes (module M00140, complete in this genome)]
(1) Tetrahydrofolate => 5,10-Methylenetetrahydrofolate. 5,10-Methylenetetrahydrofolate + Glycine + H2O <=> Tetrahydrofolate + L-Serine (R00945, EC 2.1.2.1). Catalysed by glycine hydroxymethyltransferase: glyA (NMAA_0822).
(2) 5,10-Methylenetetrahydrofolate <=> 5,10-Methenyltetrahydrofolate. 5,10-Methylenetetrahydrofolate + NADP+ <=> 5,10-Methenyltetrahydrofolate + NADPH (R01220, EC 1.5.1.5). Catalysed by methylenetetrahydrofolate dehydrogenase (NADP+) / methenyltetrahydrofolate cyclohydrolase: folD (NMAA_0080).
(3) 5,10-Methenyltetrahydrofolate <=> 10-Formyltetrahydrofolate. 5,10-Methenyltetrahydrofolate + H2O <=> 10-Formyltetrahydrofolate + H+ (R01655, EC 3.5.4.9). Catalysed by methylenetetrahydrofolate dehydrogenase (NADP+) / methenyltetrahydrofolate cyclohydrolase: folD.
(4) 10-Formyltetrahydrofolate => Tetrahydrofolate. Tetrahydrofolate + Formate + ATP <=> ADP + Orthophosphate + 10-Formyltetrahydrofolate (R00943, EC 6.3.4.3). Catalysed by formate--tetrahydrofolate ligase: fhs (NMAA_0305).

[Lipoic acid biosynthesis, plants and bacteria, octanoyl-ACP => dihydrolipoyl-E2/H (module M00881, complete in this genome)]
(1) Octanoyl-[acp] => [Lipoyl-carrier protein E2]-N6-octanoyl-L-lysine. Octanoyl-[acp] + Lipoyl-carrier protein E2 <=> [Lipoyl-carrier protein E2]-N6-octanoyl-L-lysine + Acyl-carrier protein (R12427, EC 2.3.1.181). Catalysed by lipoyl(octanoyl) transferase: lipB2 (NMAA_0931).
(2) [Lipoyl-carrier protein E2]-N6-octanoyl-L-lysine => Enzyme N6-(dihydrolipoyl)lysine. [Lipoyl-carrier protein E2]-N6-octanoyl-L-lysine + [Fe-S] cluster scaffold protein carrying a [4Fe-4S]2+ cluster + 2 S-Adenosyl-L-methionine + 2 Reduced [2Fe-2S] ferredoxin + 8 H+ <=> Enzyme N6-(dihydrolipoyl)lysine + [Fe-S] cluster scaffold protein + 2 Hydrogen sulfide + 4 Fe2+ + 2 L-Methionine + 2 5'-Deoxyadenosine + 2 Oxidized [2Fe-2S] ferredoxin (R12423, EC 2.8.1.8). Catalysed by lipoyl synthase: lipA2 (NMAA_0930).
(3) From the substrate of step 1: Octanoyl-[acp] => [Glycine cleavage system H]-N6-octanoyl-L-lysine. Octanoyl-[acp] + Glycine cleavage system H <=> [Glycine cleavage system H]-N6-octanoyl-L-lysine + Acyl-carrier protein (R12428, EC 2.3.1.181). Catalysed by lipoyl(octanoyl) transferase: lipB2.
(4) [Glycine cleavage system H]-N6-octanoyl-L-lysine => Dihydrolipoylprotein. [Glycine cleavage system H]-N6-octanoyl-L-lysine + [Fe-S] cluster scaffold protein carrying a [4Fe-4S]2+ cluster + 2 S-Adenosyl-L-methionine + 2 Reduced [2Fe-2S] ferredoxin + 8 H+ <=> Dihydrolipoylprotein + [Fe-S] cluster scaffold protein + 2 Hydrogen sulfide + 4 Fe2+ + 2 L-Methionine + 2 5'-Deoxyadenosine + 2 Oxidized [2Fe-2S] ferredoxin (R12424, EC 2.8.1.8). Catalysed by lipoyl synthase: lipA2.

[Glutathione biosynthesis, glutamate => glutathione (module M00118, complete in this genome)]
(1) L-Glutamate => gamma-L-Glutamyl-L-cysteine. ATP + L-Glutamate + L-Cysteine <=> ADP + Orthophosphate + gamma-L-Glutamyl-L-cysteine (R00894, EC 6.3.2.2). Catalysed by glutamate---cysteine ligase: NMAA_0984.
(2) gamma-L-Glutamyl-L-cysteine => Glutathione. ATP + gamma-L-Glutamyl-L-cysteine + Glycine <=> ADP + Orthophosphate + Glutathione (R00497, EC 6.3.2.3). Catalysed by glutathione synthase: gshB (NMAA_1240).

[Riboflavin biosynthesis, plants and bacteria, GTP => riboflavin/FMN/FAD (module M00125, partly present)]
(1) GTP => 2,5-Diamino-6-(5-phospho-D-ribosylamino)pyrimidin-4(3H)-one. GTP + 4 H2O <=> Formate + 2,5-Diamino-6-(5-phospho-D-ribosylamino)pyrimidin-4(3H)-one + 2 Orthophosphate (R00425, EC 3.5.4.25). Catalysed by GTP cyclohydrolase II: ribA (NMAA_0967); 3,4-dihydroxy 2-butanone 4-phosphate synthase / GTP cyclohydrolase II: ribAB (NMAA_0968).
(2) 2,5-Diamino-6-(5-phospho-D-ribosylamino)pyrimidin-4(3H)-one => 5-Amino-6-(5'-phosphoribosylamino)uracil. 2,5-Diamino-6-(5-phospho-D-ribosylamino)pyrimidin-4(3H)-one + H2O <=> 5-Amino-6-(5'-phosphoribosylamino)uracil + Ammonia (R03459, EC 3.5.4.26). Catalysed by diaminohydroxyphosphoribosylaminopyrimidine deaminase / 5-amino-6-(5-phosphoribosylamino)uracil reductase: ribD (NMAA_0326).
(3) 5-Amino-6-(5'-phosphoribosylamino)uracil => 5-Amino-6-(5'-phospho-D-ribitylamino)uracil. 5-Amino-6-(5'-phospho-D-ribitylamino)uracil + NADP+ <=> 5-Amino-6-(5'-phosphoribosylamino)uracil + NADPH + H+ (R03458, EC 1.1.1.193). Catalysed by diaminohydroxyphosphoribosylaminopyrimidine deaminase / 5-amino-6-(5-phosphoribosylamino)uracil reductase: ribD.
(4) 5-Amino-6-(5'-phospho-D-ribitylamino)uracil => 5-Amino-6-(1-D-ribitylamino)uracil. Reaction R07280. No gene is listed for this step.
(5) New starting compound: D-Ribulose 5-phosphate => L-3,4-Dihydroxybutan-2-one 4-phosphate. D-Ribulose 5-phosphate <=> L-3,4-Dihydroxybutan-2-one 4-phosphate + Formate (R07281, EC 4.1.99.12). Catalysed by 3,4-dihydroxy 2-butanone 4-phosphate synthase / GTP cyclohydrolase II: ribAB.
(6) 5-Amino-6-(1-D-ribitylamino)uracil + L-3,4-Dihydroxybutan-2-one 4-phosphate => 6,7-Dimethyl-8-(D-ribityl)lumazine. 5-Amino-6-(1-D-ribitylamino)uracil + L-3,4-Dihydroxybutan-2-one 4-phosphate <=> 6,7-Dimethyl-8-(D-ribityl)lumazine + 2 H2O + Orthophosphate (R04457, EC 2.5.1.78). Catalysed by 6,7-dimethyl-8-ribityllumazine synthase: ribH (NMAA_0521).
(7) 6,7-Dimethyl-8-(D-ribityl)lumazine => Riboflavin. 2 6,7-Dimethyl-8-(D-ribityl)lumazine <=> Riboflavin + 5-Amino-6-(1-D-ribitylamino)uracil (R00066, EC 2.5.1.9). Catalysed by riboflavin synthase: ribE (NMAA_0960).
(8) Riboflavin => FMN. ATP + Riboflavin <=> ADP + FMN (R00549, EC 2.7.1.26). Catalysed by riboflavin kinase / FMN adenylyltransferase: ribF (NMAA_0309).
(9) FMN => FAD. ATP + FMN <=> Diphosphate + FAD (R00161, EC 2.7.7.2). Catalysed by riboflavin kinase / FMN adenylyltransferase: ribF.

[Ubiquinone biosynthesis, prokaryotes, chorismate (+ polyprenyl-PP) => ubiquinol (module M00117, partly present)]
(1) Chorismate <=> 4-Hydroxybenzoate. 4-Hydroxybenzoate + Pyruvate <=> Chorismate (R01302, EC 4.1.3.40). Catalysed by chorismate lyase: NMAA_0567.
(2) 4-Hydroxybenzoate + all-trans-Polyprenyl diphosphate => 4-Hydroxy-3-polyprenylbenzoate. all-trans-Polyprenyl diphosphate + 4-Hydroxybenzoate <=> 4-Hydroxy-3-polyprenylbenzoate + Diphosphate (R05000, EC 2.5.1.39). Catalysed by 4-hydroxybenzoate polyprenyltransferase: ubiA (NMAA_0568).
(3) 4-Hydroxy-3-polyprenylbenzoate => 2-Polyprenylphenol. 2-Polyprenylphenol + CO2 <=> 4-Hydroxy-3-polyprenylbenzoate (R04985, EC 4.1.1.98). Catalysed by 4-hydroxy-3-polyprenylbenzoate decarboxylase: ubiD (NMAA_1411); flavin prenyltransferase: NMAA_0212.
(4) 2-Polyprenylphenol => 2-Polyprenyl-6-hydroxyphenol. Reaction R08768. No gene is listed for this step.
(5) 2-Polyprenyl-6-hydroxyphenol => 2-Polyprenyl-6-methoxyphenol. 2-Polyprenyl-6-hydroxyphenol + S-Adenosyl-L-methionine <=> 2-Polyprenyl-6-methoxyphenol + S-Adenosyl-L-homocysteine (R08769, EC 2.1.1.222). Catalysed by 2-polyprenyl-6-hydroxyphenyl methylase / 3-demethylubiquinone-9 3-methyltransferase: ubiG (NMAA_0126).
(6) 2-Polyprenyl-6-methoxyphenol => 2-Methoxy-6-all-trans-polyprenyl-1,4-benzoquinol. Reaction R12658. No gene is listed for this step.
(7) 2-Methoxy-6-all-trans-polyprenyl-1,4-benzoquinol => 5-Methoxy-2-methyl-3-(all-trans-polyprenyl)benzene-1,4-diol. S-Adenosyl-L-methionine + 2-Methoxy-6-all-trans-polyprenyl-1,4-benzoquinol <=> S-Adenosyl-L-homocysteine + 5-Methoxy-2-methyl-3-(all-trans-polyprenyl)benzene-1,4-diol (R09737, EC 2.1.1.201). Catalysed by demethylmenaquinone methyltransferase / 2-methoxy-6-polyprenyl-1,4-benzoquinol methylase: ubiE (NMAA_0577).
(8) 5-Methoxy-2-methyl-3-(all-trans-polyprenyl)benzene-1,4-diol => 3-Demethylubiquinol. Reaction R12067. No gene is listed for this step.
(9) 3-Demethylubiquinol => Ubiquinol. S-Adenosyl-L-methionine + 3-Demethylubiquinol <=> S-Adenosyl-L-homocysteine + Ubiquinol (R12657, EC 2.1.1.64). Catalysed by 2-polyprenyl-6-hydroxyphenyl methylase / 3-demethylubiquinone-9 3-methyltransferase: ubiG.

[Thiamine biosynthesis, prokaryotes, AIR (+ DXP/glycine) => TMP/TPP (module M00895, partly present)]
(1) Sulfur-carrier protein => Adenylyl-[sulfur-carrier protein]. Reaction R07459. No gene is listed for this step.
(2) Adenylyl-[sulfur-carrier protein] => Thiocarboxy-[sulfur-carrier protein]. Reaction R07461. No gene is listed for this step.
(3) New starting compound: Glycine => Iminoglycine. Glycine + Oxygen <=> Iminoglycine + Hydrogen peroxide (R07463, EC 1.4.3.19). Catalysed by glycine oxidase: NMAA_0088.
(4) 1-Deoxy-D-xylulose 5-phosphate + Iminoglycine + Thiocarboxy-[sulfur-carrier protein] => 2-[(2R,5Z)-2-Carboxy-4-methylthiazol-5(2H)-ylidene]ethyl phosphate. 1-Deoxy-D-xylulose 5-phosphate + Iminoglycine + Thiocarboxy-[sulfur-carrier protein] <=> 2-[(2R,5Z)-2-Carboxy-4-methylthiazol-5(2H)-ylidene]ethyl phosphate + Sulfur-carrier protein + 2 H2O (R10247, EC 2.8.1.10). Catalysed by thiazole synthase: thiG (NMAA_0084).
(5) 2-[(2R,5Z)-2-Carboxy-4-methylthiazol-5(2H)-ylidene]ethyl phosphate => 2-(2-Carboxy-4-methylthiazol-5-yl)ethyl phosphate. Reaction R09977. No gene is listed for this step.
(6) New starting compound: Aminoimidazole ribotide => 4-Amino-2-methyl-5-(phosphooxymethyl)pyrimidine. Aminoimidazole ribotide + S-Adenosyl-L-methionine <=> 4-Amino-2-methyl-5-(phosphooxymethyl)pyrimidine + 5'-Deoxyadenosine + L-Methionine + Formate + CO (R03472, EC 4.1.99.17). Catalysed by phosphomethylpyrimidine synthase: thiC (NMAA_0114).
(7) 4-Amino-2-methyl-5-(phosphooxymethyl)pyrimidine => 4-Amino-5-hydroxymethyl-2-methylpyrimidine diphosphate. ATP + 4-Amino-2-methyl-5-(phosphooxymethyl)pyrimidine <=> ADP + 4-Amino-5-hydroxymethyl-2-methylpyrimidine diphosphate (R04509, EC 2.7.4.7). Catalysed by hydroxymethylpyrimidine/phosphomethylpyrimidine kinase: thiD (NMAA_1289).
(8) 4-Amino-5-hydroxymethyl-2-methylpyrimidine diphosphate + 2-(2-Carboxy-4-methylthiazol-5-yl)ethyl phosphate => Thiamin monophosphate. 4-Amino-5-hydroxymethyl-2-methylpyrimidine diphosphate + 2-(2-Carboxy-4-methylthiazol-5-yl)ethyl phosphate <=> Thiamin monophosphate + Diphosphate + CO2 (R10712, EC 2.5.1.3). Catalysed by thiamine-phosphate pyrophosphorylase: thiE (NMAA_0087).
(9) Thiamin monophosphate => Thiamin diphosphate. ATP + Thiamin monophosphate <=> ADP + Thiamin diphosphate (R00617, EC 2.7.4.16). Catalysed by thiamine-monophosphate kinase: thiL (NMAA_1543).

[Pyridoxal phosphate biosynthesis, erythrose-4P => pyridoxal-P (module M00124, partly present)]
(1) D-Erythrose 4-phosphate <=> 4-Phospho-D-erythronate. Reaction R01825. No gene is listed for this step.
(2) 4-Phospho-D-erythronate <=> 2-Oxo-3-hydroxy-4-phosphobutanoate. Reaction R04210. No gene is listed for this step.
(3) 2-Oxo-3-hydroxy-4-phosphobutanoate <=> O-Phospho-4-hydroxy-L-threonine. O-Phospho-4-hydroxy-L-threonine + 2-Oxoglutarate <=> 2-Oxo-3-hydroxy-4-phosphobutanoate + L-Glutamate (R05085, EC 2.6.1.52). Catalysed by phosphoserine aminotransferase: serC (NMAA_1357).
(4) O-Phospho-4-hydroxy-L-threonine => 2-Amino-3-oxo-4-phosphonooxybutyrate. O-Phospho-4-hydroxy-L-threonine + NAD+ <=> 2-Amino-3-oxo-4-phosphonooxybutyrate + NADH + H+ (R05681, EC 1.1.1.262). Catalysed by 4-hydroxythreonine-4-phosphate dehydrogenase: pdxA (NMAA_1783).
(5) 2-Amino-3-oxo-4-phosphonooxybutyrate => 3-Amino-2-oxopropyl phosphate. 2-Amino-3-oxo-4-phosphonooxybutyrate <=> 3-Amino-2-oxopropyl phosphate + CO2 (R07406, EC 1.1.1.262). Catalysed by 4-hydroxythreonine-4-phosphate dehydrogenase: pdxA.
(6) 3-Amino-2-oxopropyl phosphate => Pyridoxine phosphate. 3-Amino-2-oxopropyl phosphate + 1-Deoxy-D-xylulose 5-phosphate <=> Pyridoxine phosphate + Orthophosphate + 2 H2O (R05838, EC 2.6.99.2). Catalysed by pyridoxine 5-phosphate synthase: pdxJ (NMAA_1490).
(7) Pyridoxine phosphate => Pyridoxal phosphate. Pyridoxine phosphate + Oxygen <=> Hydrogen peroxide + Pyridoxal phosphate (R00278, EC 1.4.3.5). Catalysed by pyridoxamine 5'-phosphate oxidase: pdxH (NMAA_1087).

[Pantothenate biosynthesis, valine/L-aspartate => pantothenate (module M00119, partly present)]
(1) L-Valine <=> 3-Methyl-2-oxobutanoic acid. L-Valine + 2-Oxoglutarate <=> 3-Methyl-2-oxobutanoic acid + L-Glutamate (R01214, EC 2.6.1.42). Catalysed by branched-chain amino acid aminotransferase: NMAA_1652.
(2) 3-Methyl-2-oxobutanoic acid => 2-Dehydropantoate. 5,10-Methylenetetrahydrofolate + 3-Methyl-2-oxobutanoic acid + H2O <=> Tetrahydrofolate + 2-Dehydropantoate (R01226, EC 2.1.2.11). Catalysed by 3-methyl-2-oxobutanoate hydroxymethyltransferase: panB (NMAA_0695).
(3) 2-Dehydropantoate => (R)-Pantoate. Reaction R02472. No gene is listed for this step.
(4) New starting compound: L-Aspartate => beta-Alanine. L-Aspartate <=> beta-Alanine + CO2 (R00489, EC 4.1.1.11). Catalysed by aspartate 1-decarboxylase: panD (NMAA_1015).
(5) (R)-Pantoate + beta-Alanine => Pantothenate. ATP + (R)-Pantoate + beta-Alanine <=> AMP + Diphosphate + Pantothenate (R02473, EC 6.3.2.1). Catalysed by pantoate--beta-alanine ligase: panC (NMAA_0696).

[Further reactions]
* Demethylmenaquinol => Menaquinol. Demethylmenaquinol + S-Adenosyl-L-methionine <=> Menaquinol + S-Adenosyl-L-homocysteine (R09736, EC 2.1.1.163). Catalysed by demethylmenaquinone methyltransferase / 2-methoxy-6-polyprenyl-1,4-benzoquinol methylase: ubiE.
* Coproporphyrin III => Fe-coproporphyrin III. Fe-coproporphyrin III + 2 H+ <=> Coproporphyrin III + Fe2+ (R11329, EC 4.99.1.9). Catalysed by protoporphyrin/coproporphyrin ferrochelatase: hemH.
* D-Glucose 1-phosphate => UDP-glucose. UTP + D-Glucose 1-phosphate <=> Diphosphate + UDP-glucose (R00289, EC 2.7.7.9). Catalysed by UTP--glucose-1-phosphate uridylyltransferase: galU (NMAA_0486).
* 8-Amino-7-(carboxyamino)nonanoate => Dethiobiotin. 8-Amino-7-(carboxyamino)nonanoate + ATP <=> Dethiobiotin + ADP + Orthophosphate (R12934, EC 6.3.3.3). Catalysed by dethiobiotin synthetase: bioD.
* Chorismate => 4-Amino-4-deoxychorismate. Chorismate + L-Glutamine <=> 4-Amino-4-deoxychorismate + L-Glutamate (R01716, EC 2.6.1.85). Catalysed by para-aminobenzoate synthetase / 4-amino-4-deoxychorismate lyase: NMAA_0185.
* 4-Amino-4-deoxychorismate => 4-Aminobenzoate. 4-Amino-4-deoxychorismate <=> 4-Aminobenzoate + Pyruvate (R05553, EC 4.1.3.38). Catalysed by para-aminobenzoate synthetase / 4-amino-4-deoxychorismate lyase: NMAA_0185.
* GTP => 7,8-Dihydroneopterin 3'-triphosphate. GTP + H2O <=> 7,8-Dihydroneopterin 3'-triphosphate + Formate (R00424, EC 3.5.4.16). Catalysed by GTP cyclohydrolase IB: NMAA_0633.
* 7,8-Dihydroneopterin 3'-triphosphate => 6-Pyruvoyltetrahydropterin. 7,8-Dihydroneopterin 3'-triphosphate <=> 6-Pyruvoyltetrahydropterin + Triphosphate (R04286, EC 4.2.3.12). Catalysed by 6-pyruvoyltetrahydropterin/6-carboxytetrahydropterin synthase: NMAA_0370.
* 4-Methyl-5-(2-phosphooxyethyl)thiazole + 4-Amino-5-hydroxymethyl-2-methylpyrimidine diphosphate => Thiamin monophosphate. 4-Amino-5-hydroxymethyl-2-methylpyrimidine diphosphate + 4-Methyl-5-(2-phosphooxyethyl)thiazole <=> Diphosphate + Thiamin monophosphate (R03223, EC 2.5.1.3). Catalysed by thiamine-phosphate pyrophosphorylase: thiE.
* NAD+ => NADP+. ATP + NAD+ <=> ADP + NADP+ (R00104, EC 2.7.1.23). Catalysed by NAD+ kinase: NMAA_0636.
* Dihydrofolate <=> Folate. Dihydrofolate + NAD+ <=> Folate + NADH + H+ (R02235, EC 1.5.1.3). Catalysed by dihydrofolate reductase: folA.
* Folate => Tetrahydrofolate. Tetrahydrofolate + 2 NAD+ <=> Folate + 2 NADH + 2 H+ (R00937, EC 1.5.1.3). Catalysed by dihydrofolate reductase: folA.
* Tetrahydrofolate <=> THF-L-glutamate. ATP + Tetrahydrofolate + L-Glutamate <=> ADP + Orthophosphate + THF-L-glutamate (R00942, EC 6.3.2.17). Catalysed by dihydrofolate synthase / folylpolyglutamate synthase: folC.
* Folate => Tetrahydrofolate. Tetrahydrofolate + 2 NADP+ <=> Folate + 2 NADPH + 2 H+ (R00940, EC 1.5.1.3). Catalysed by dihydrofolate reductase: folA.
* Dihydrofolate <=> Folate. Dihydrofolate + NADP+ <=> Folate + NADPH + H+ (R02236, EC 1.5.1.3). Catalysed by dihydrofolate reductase: folA.
* 4-Amino-5-hydroxymethyl-2-methylpyrimidine => 4-Amino-2-methyl-5-(phosphooxymethyl)pyrimidine. ATP + 4-Amino-5-hydroxymethyl-2-methylpyrimidine <=> ADP + 4-Amino-2-methyl-5-(phosphooxymethyl)pyrimidine (R03471, EC 2.7.1.49). Catalysed by hydroxymethylpyrimidine/phosphomethylpyrimidine kinase: thiD.
* Enzyme N6-(dihydrolipoyl)lysine <=> Enzyme N6-(lipoyl)lysine. Enzyme N6-(dihydrolipoyl)lysine + NAD+ <=> Enzyme N6-(lipoyl)lysine + NADH + H+ (R07618, EC 1.8.1.4). Catalysed by dihydrolipoyl dehydrogenase: lpdA2 (NMAA_0744), lpdA3 (NMAA_0753), lpdA1 (NMAA_1071).
* L-Methionine => S-Adenosyl-L-methionine. Orthophosphate + Diphosphate + S-Adenosyl-L-methionine <=> ATP + L-Methionine + H2O (R00177, EC 2.5.1.6). Catalysed by S-adenosylmethionine synthetase: metK (NMAA_0343).
* Nicotinamide => Nicotinate. Nicotinamide + H2O <=> Nicotinate + Ammonia (R01268, EC 3.5.1.19). Catalysed by nicotinamidase/pyrazinamidase: NMAA_1936.
* Nicotinate => Nicotinate D-ribonucleotide. Nicotinate D-ribonucleotide + Diphosphate + ADP + Orthophosphate <=> Nicotinate + 5-Phospho-alpha-D-ribose 1-diphosphate + ATP + H2O + H+ (R01724, EC 6.3.4.21). Catalysed by nicotinate phosphoribosyltransferase: pncB (NMAA_1201).
* L-Cysteine => [Enzyme]-S-sulfanylcysteine. [Enzyme]-cysteine + L-Cysteine <=> [Enzyme]-S-sulfanylcysteine + L-Alanine (R07460, EC 2.8.1.7). Catalysed by cysteine desulfurase: iscS (NMAA_1106).
* 7,8-Dihydrobiopterin => Tetrahydrobiopterin. Tetrahydrobiopterin + NADP+ <=> 7,8-Dihydrobiopterin + NADPH + H+ (R11765, EC 1.5.1.3). Catalysed by dihydrofolate reductase: folA.
* THF-polyglutamate <=> THF-polyglutamate. ATP + THF-polyglutamate(n) + L-Glutamate <=> ADP + Orthophosphate + THF-polyglutamate(n+1) (R04241, EC 6.3.2.17). Catalysed by dihydrofolate synthase / folylpolyglutamate synthase: folC.

[Modules complete in this genome]
* Tetrahydrofolate biosynthesis, GTP => THF (M00126)
* Adenine ribonucleotide biosynthesis, IMP => ADP,ATP (M00049)
* De novo pyrimidine biosynthesis, glutamine (+ PRPP) => UMP (M00051)
* Pyrimidine ribonucleotide biosynthesis, UMP => UDP/UTP,CDP/CTP (M00052)
* C1-unit interconversion, prokaryotes (M00140)
* NAD biosynthesis, aspartate => quinolinate => NAD (M00115)
* Glutathione biosynthesis, glutamate => glutathione (M00118)
* Coenzyme A biosynthesis, pantothenate => CoA (M00120)
* Heme biosynthesis, plants and bacteria, glutamate => heme (M00121)
* Biotin biosynthesis, pimeloyl-ACP/CoA => biotin (M00123)
* Pimeloyl-ACP biosynthesis, BioC-BioH pathway, malonyl-ACP => pimeloyl-ACP (M00572)
* Siroheme biosynthesis, glutamyl-tRNA => siroheme (M00846)
* Lipoic acid biosynthesis, plants and bacteria, octanoyl-ACP => dihydrolipoyl-E2/H (M00881)
